One subsystem of AGORA2 Streptococcus agalactiae FSL S3 337, a genome-scale metabolic model of Streptococcus agalactiae FSL S3 337, version 2.01: 13 reactions and 7 genes.

- ATP + 5-Phospho-alpha-D-ribose 1-diphosphate -> Diphosphate + 1-(5-Phosphoribosyl)-ATP in the cytosol. ATP phosphoribosyltransferase (EC 2.4.2.17), no gene assigned. MetaNetX MNXR68424.
- H2O + 1-(5-Phosphoribosyl)-ATP -> H+ + Diphosphate + 1-(5-Phosphoribosyl)-AMP in the cytosol. phosphoribosyl-ATP pyrophosphatase (EC 3.6.1.31), no gene assigned. MetaNetX MNXR4426.
- H2O + 1-(5-Phosphoribosyl)-AMP -> 1-(5-Phosphoribosyl)-5-[(5-phosphoribosylamino)methylideneamino]imidazole-4-carboxamide in the cytosol. phosphoribosyl-AMP cyclohydrolase (EC 3.5.4.19), no gene assigned. MetaNetX MNXR4424.
- 1-(5-Phosphoribosyl)-5-[(5-phosphoribosylamino)methylideneamino]imidazole-4-carboxamide <-> 5-[(5-phospho-1-deoxyribulos-1-ylamino)methylideneamino]-1-(5-phosphoribosyl)imidazole-4-carboxamide in the cytosol. 1-(5-phosphoribosyl)-5-[(5-phosphoribosylamino)methylideneamino)imidazole-4-carboxamide isomerase (EC 5.3.1.16), no gene assigned. MetaNetX MNXR4439.
- L-glutamine + 5-[(5-phospho-1-deoxyribulos-1-ylamino)methylideneamino]-1-(5-phosphoribosyl)imidazole-4-carboxamide -> 5-Amino-1-(5-Phospho-D-ribosyl)imidazole-4-carboxamide + D-erythro-1-(Imidazol-4-yl)glycerol 3-phosphate + L-glutamate + H+ in the cytosol. Imidazole-glycerol-3-phosphate synthase (EC 2.4.2.-), no gene assigned. MetaNetX MNXR31741.
- D-erythro-1-(Imidazol-4-yl)glycerol 3-phosphate -> H2O + 3-(Imidazol-4-yl)-2-oxopropyl phosphate in the cytosol. imidazoleglycerol-phosphate dehydratase (EC 4.2.1.19), no gene assigned. MetaNetX MNXR3090.
- 2-Oxoglutarate + L-Histidinol phosphate <-> L-glutamate + 3-(Imidazol-4-yl)-2-oxopropyl phosphate in the cytosol. Histidinol-phosphate aminotransferase (EC 2.6.1.9), no gene assigned. MetaNetX MNXR31722.
- N-Formimidoyl-L-glutamate + H2O + H+ -> Formamide + L-glutamate in the cytosol. formimidoylglutamase (EC 3.5.3.8), encoded by SAG0037_RS113990. MetaNetX MNXR33152.
- H2O + L-Histidinol phosphate -> L-Histidinol + phosphate in the cytosol. histidinol-phosphatase (EC 3.1.3.15), encoded by 1154795.3.754_11.peg or 1154795.3.755_11.peg. MetaNetX MNXR2969.
- H2O + L-Histidinol + 2 NAD+ -> 3 H+ + L-histidine + 2 NADH in the cytosol. histidinol dehydrogenase (EC 1.1.1.23), no gene assigned. MetaNetX MNXR2968.
- H+ + L-histidine -> CO2 + Histamine in the cytosol. Histidine Decarboxylase (EC 4.1.1.22, 4.1.1.28), encoded by WP_000019267.1 or SAG0037_RS113325. Rhea 20843; KEGG R01167; MetaNetX MNXR100581.
- H2O + imidazole-4-acetaldehyde + NAD+ -> 2 H+ + imidazol-4-ylacetate + NADH in the cytosol. Imidazole Acetaldeyde Dehydrogenase (EC 1.2.1.3), encoded by WP_000323650.1. Rhea 31062; KEGG R04065; MetaNetX MNXR95745.
- H2O + N-Formyl-L-aspartate <-> L-aspartate + Formate in the cytosol. N-Formyl-L-aspartate amidohydrolase, encoded by SAG0037_RS112400.

Subsystem: Histidine metabolism